2775506928_genes (wtscott31/megasphaera-mjr8396c-gem): pyruvate fermentation to ethanol II
Organism: Megasphaera sp. MJR8396C
20 reactions and 7 genes.

1. pyruvate:thiamin diphosphate acetaldehydetransferase (decarboxylating), EC 2.2.1.6
   H+ + Pyruvate + TPP => CO2 + 2-Hydroxyethyl-ThPP  (cytosol)
   Genes: 2776381226 or 2776383252

2. Ethanol:NAD+ oxidoreductase, EC 1.1.1.1
   NAD + Ethanol <=> H+ + NADH + Acetaldehyde  (cytosol)
   Genes: 2776383206

3. Glycerol:NAD+ oxidoreductase, EC 1.1.1.21
   NAD + Glycerol <=> H+ + NADH + D-Glyceraldehyde  (cytosol)
   Genes: 2776381394 or 2776381395 or 2776382137 or 2776383206 or 2776383433

4. Retinol:NAD+ oxidoreductase, EC 1.1.1.1
   NAD + Retinol <=> H+ + NADH + Retinal  (cytosol)
   Genes: 2776383206

5. (R)-Mevalonate:NAD+ oxidoreductase, EC 1.1.1.1
   NADH + Mevaldate => NAD + Mevalonic acid  (cytosol)
   Genes: 2776383206

6. Propane-1,3-diol:NAD+ 1-oxidoreductase, EC 1.1.1.1
   H+ + NADH + Propanal <=> NAD + Optal  (cytosol)
   Genes: 2776383206

7. Phenylethylalcohol:NAD+ oxidoreductase, EC 1.1.1.1
   NAD + 2-phenylethanol <=> H+ + NADH + alpha-Tolualdehyde  (cytosol)
   Genes: 2776383206

8. 4-Hydroxyphenylethanol:NAD+ oxidoreductase, EC 1.1.1.1
   NAD + Tyrosol <=> H+ + NADH + 4-Hydroxyphenylacetaldehyde  (cytosol)
   Genes: 2776383206

9. rxn03282, EC 1.1.1.1
   NAD + 5beta-Cholestane-3alpha,7alpha,26-triol <=> H+ + NADH + 3alpha,7alpha-Dihydroxy-5beta-cholestan-26-al  (cytosol)
   Genes: 2776383206

10. 3,4-Dihydroxyphenylethyleneglycol:NAD+ oxidoreductase, EC 1.1.1.1
   NAD + 3,4-Dihydroxyphenylethyleneglycol <=> H+ + NADH + 3,4-Dihydroxymandelaldehyde  (cytosol)
   Genes: 2776383206

11. 3-Methylbutanol:NAD(P) oxidoreductase, EC 1.1.1.1
   NAD + Isoamyl alcohol <=> H+ + NADH + 3-Methylbutanal  (cytosol)
   Genes: 2776383206

12. 1-hydroxymethylnaphthalene:NAD+ oxidoreductase, EC 1.1.1.1
   NAD + 1-Naphthalenemethanol <=> H+ + NADH + 1-Naphthaldehyde  (cytosol)
   Genes: 2776383206

13. (2-naphthyl)methanol:NAD+ oxidoreductase, EC 1.1.1.1
   NAD + (2-Naphthyl)methanol <=> H+ + NADH + 2-Naphthaldehyde  (cytosol)
   Genes: 2776383206

14. Trichloroethanol:NAD+ oxidoreductase, EC 1.1.1.1
   H+ + NADH + Chloral hydrate => H2O + NAD + Trichloroethanol  (cytosol)
   Genes: 2776383206

15. alcophosphamide:NAD+ oxidoreductase, EC 1.1.1.1
   H+ + NADH + Aldophosphamide <=> NAD + Alcophosphamide  (cytosol)
   Genes: 2776383206

16. 2-phenyl-1,3-propanediol monocarbamate:NAD+ oxidoreductase, EC 1.1.1.1
   NAD + 2-Phenyl-1,3-propanediol monocarbamate <=> H+ + NADH + 3-Carbamoyl-2-phenylpropionaldehyde  (cytosol)
   Genes: 2776383206

17. 4-hydroxy-5-phenyltetrahydro-1,3-oxazin-2-one:NAD+ oxidoreductase, EC 1.1.1.1
   NAD + 4-Hydroxy-5-phenyltetrahydro-1,3-oxazin-2-one <=> H+ + NADH + 5-Phenyl-1,3-oxazinane-2,4-dione  (cytosol)
   Genes: 2776383206

18. 4-Methyl-2-oxopentanoate decarboxylase, EC 4.1.1.72
   H+ + 4MOP => CO2 + 3-Methylbutanal  (cytosol)

19. trans-3-Chloro-2-propene-1-ol:NAD+ oxidoreductase, EC 1.1.1.1
   NAD + trans-3-Chloro-2-propene-1-ol <=> H+ + NADH + 3-Chloroallyl aldehyde  (cytosol)
   Genes: 2776383206

20. cis-3-Chloro-2-propene-1-ol:NAD+ oxidoreductase, EC 1.1.1.1
   NAD + cis-3-Chloro-2-propene-1-ol <=> H+ + NADH + cis-3-Chloroallyl aldehyde  (cytosol)
   Genes: 2776383206

Genes: 2776381226, 2776383252, 2776383206, 2776381394, 2776381395, 2776382137, 2776383433